A KEGG organism pathway
Organism: Candidate division TM6 bacterium GW2011_GWF2_28_16 (Prokaryotes > Bacteria > Bacteria incertae sedis > Bacteria candidate phyla)
Derived from the reference map by orthology, which does not show that the pathway is active here.
Only part of this genome's gene assignments is listed here.

## Genes
- US01_C0001G0585: polymerase III subunit alpha, DNA polymerase III subunit alpha protein [K02337; EC 2.7.7.7]
- US01_C0001G0032: polymerase III subunit beta, DNA polymerase III subunit beta protein [K02338; EC 2.7.7.7]
- US01_C0001G0772: polymerase III subunit delta', DNA polymerase III subunit delta' protein [K02341; EC 2.7.7.7]
- US01_C0001G0429: polymerase III subunit gamma and tau, DNA polymerase III subunit gamma/tau protein [K02343; EC 2.7.7.7]
- US01_C0001G0806: single-strand binding protein, single-strand DNA-binding protein [K03111]
- uvrD (US01_C0001G0302): DNA-dependent ATPase I and helicase II, DNA helicase II / ATP-dependent DNA helicase PcrA [K03657; EC 5.6.2.4]
- US01_C0001G0726: UvrD/REP helicase [K03657; EC 5.6.2.4]
- recJ (US01_C0001G0453): single-stranded-DNA-specific exonuclease, single-stranded-DNA-specific exonuclease [K07462; EC 3.1.-.-]

This pathway is Mismatch repair - Candidate division TM6 bacterium GW2011_GWF2_28_16.
KEGG pathway tmg03430
Class: Genetic Information Processing > Replication and repair

DNA mismatch repair (MMR) is a highly conserved biological pathway that plays a key role in maintaining genomic stability. MMR corrects DNA mismatches generated during DNA replication, thereby preventing mutations from becoming permanent in dividing cells. MMR also suppresses homologous recombination and was recently shown to play a role in DNA damage signaling. Defects in MMR are associated with genome-wide instability, predisposition to certain types of cancer including HNPCC, resistance to certain chemotherapeutic agents, and abnormalities in meiosis and sterility in mammalian systems. The Escherichia coli MMR pathway has been extensively studied and is well characterized. In E. coli, the mismatch-activated MutS-MutL-ATP complex licenses MutH to incise the nearest unmethylated GATC sequence. UvrD and an exonuclease generate a gap. This gap is filled by pol III and DNA ligase. The GATC sites are then methylated by Dam. Several human MMR proteins have been identified based on their homology to E. coli MMR proteins. These include human homologs of MutS and MutL. Although E. coli MutS and MutL proteins are homodimers, human MutS and MutL homologs are heterodimers. The role of hemimethylated dGATC sites as a signal for strand discrimination is not conserved from E. coli to human. Human MMR is presumed to be nick-directed in vivo, and is thought to discriminate daughter and template strands using a strand-specific nick.
